55148.0 (lanl/friendlyNets): Pentose phosphate pathway
Organism: Deinococcus proteolyticus
12 reactions and 12 genes.
The model file names no subsystems; reactions are grouped by the subsystem or pathway that their identifiers have in BiGG, VMH, KEGG or MetaCyc, so a group may be only a fragment of its pathway.

1. ATP:D-ribose 5-phosphotransferase (rxn00772_c0), EC 2.7.1.15
   D-Ribose + ATP => ADP + H+ + ribose-5-phosphate  (cytosol)
   Genes: ADY26307.1 or ADY26612.1

2. D-ribose-5-phosphate aldose-ketose-isomerase (rxn00777_c0), EC 5.3.1.6
   ribose-5-phosphate <=> D-Ribulose5-phosphate  (cytosol)
   Genes: ADY25864.1

3. D-Ribulose-5-phosphate 3-epimerase (rxn01116_c0), EC 5.1.3.1
   D-Ribulose5-phosphate <=> D-Xylulose5-phosphate  (cytosol)
   Genes: ADY27146.1 or ADY25991.1

4. Sedoheptulose-7-phosphate:D-glyceraldehyde-3-phosphate glycolaldehyde transferase (rxn01200_c0), EC 2.2.1.1
   Glyceraldehyde3-phosphate + Sedoheptulose7-phosphate <=> ribose-5-phosphate + D-Xylulose5-phosphate  (cytosol)
   Genes: ADY25683.1

5. ATP:D-ribose-5-phosphate diphosphotransferase (rxn00770_c0), EC 2.7.6.1
   ATP + ribose-5-phosphate <=> AMP + H+ + PRPP  (cytosol)
   Genes: ADY25763.1

6. D-Ribose 1,5-phosphomutase (rxn00778_c0), EC 5.4.2.2, 5.4.2.7
   Ribose 1-phosphate <=> ribose-5-phosphate  (cytosol)
   Genes: ADY26907.1

7. 2-Deoxy-D-ribose 1-phosphate 1,5-phosphomutase (rxn01986_c0), EC 5.4.2.7
   deoxyribose-1-phosphate <=> deoxyribose-5-phosphate  (cytosol)
   Genes: ADY26907.1

8. 2-deoxy-D-ribose-5-phosphate acetaldehyde-lyase (D-glyceraldehyde-3-phosphate-forming) (rxn00784_c0), EC 4.1.2.4
   deoxyribose-5-phosphate <=> Acetaldehyde + Glyceraldehyde3-phosphate  (cytosol)
   Genes: ADY25862.1

9. sedoheptulose-7-phosphate:D-glyceraldehyde-3-phosphate glyceronetransferase (rxn01333_c0), EC 2.2.1.2
   Sedoheptulose7-phosphate + Glyceraldehyde3-phosphate <=> D-fructose-6-phosphate + D-Erythrose4-phosphate  (cytosol)
   Genes: ADY26104.1

10. Deoxyribokinase (rxn01987_c0), EC 2.7.1.15
   ADP + H+ + deoxyribose-5-phosphate <=> ATP + Thyminose  (cytosol)
   Genes: ADY26307.1 or ADY26612.1

11. 6-Phospho-D-gluconate:NADP+ 2-oxidoreductase (decarboxylating) (rxn01115_c0), EC 1.1.1.351, 1.1.1.44
   NADP + 6-Phospho-D-gluconate => NADPH + CO2 + D-Ribulose5-phosphate  (cytosol)
   Genes: ADY26682.1

12. D-Glucono-1,5-lactone lactonohydrolase (rxn01107_c0), EC 3.1.1.17
   Gluconolactone + H2O => GLCN + H+  (cytosol)
   Genes: ADY26890.1